MetaCyc:jasmonic acid biosynthesis in an organism or community that the file does not name
Subsystem of Model Exported from COBRA Toolbox (emilpaulitz/PCM), a genome-scale metabolic model of an organism or community that the file does not name. It holds 7 reactions and 7 genes.

1. 13-lipoperoxidase (LOX_h_EXP_1), EC 1.13.11.12
   O2, oxygen [chloroplast] + [FA0101] FA 18:3(9Z,12Z,15Z) [chloroplastMembrane] + 0.381432 prot_G00114 [chloroplast] → [FA0200] FA 18:3;O2 [(9Z,11E,15Z)-(13S)-Hydroperoxyoctadeca-9,11,15-trienoate] [chloroplastMembrane]
   Genes: ATAre_1_1G59240

2. Allene oxide synthase (AOS_h), EC 4.2.1.92
   [FA0200] FA 18:3;O2 [(9Z,11E,15Z)-(13S)-Hydroperoxyoctadeca-9,11,15-trienoate] [chloroplastMembrane] + 0.0252211 prot_G01294 [chloroplast] → [FA0200] FA 18:4;O [(9Z)-(13S)-12,13-Epoxyoctadeca-9,11,15-trienoate] [chloroplastMembrane] + H2O, water [chloroplast]
   Genes: ATAre_1_5G41110

3. Allene oxide cyclase (AOX_h_EXP_1), EC 5.3.99.6
   [FA0200] FA 18:4;O [(9Z)-(13S)-12,13-Epoxyoctadeca-9,11,15-trienoate] [chloroplastMembrane] + 0.0862074 prot_G00734 [chloroplast] → [FA0201] FA 18:4;O [(15Z)-12-Oxophyto-10,15-dienoate] [chloroplastMembrane]
   Genes: ATAre_1_3G34580

4. Allene oxide cyclase (AOX_h_EXP_2), EC 5.3.99.6
   [FA0200] FA 18:4;O [(9Z)-(13S)-12,13-Epoxyoctadeca-9,11,15-trienoate] [chloroplastMembrane] + 0.0856296 prot_G00949 [chloroplast] → [FA0201] FA 18:4;O [(15Z)-12-Oxophyto-10,15-dienoate] [chloroplastMembrane]
   Genes: ATAre_1_3G34590

5. Allene oxide cyclase (AOX_h_EXP_3), EC 5.3.99.6
   [FA0200] FA 18:4;O [(9Z)-(13S)-12,13-Epoxyoctadeca-9,11,15-trienoate] [chloroplastMembrane] + 0.0878963 prot_G00701 [chloroplast] → [FA0201] FA 18:4;O [(15Z)-12-Oxophyto-10,15-dienoate] [chloroplastMembrane]
   Genes: ATAre_1_3G34600

6. 13-lipoperoxidase (LOX_h_EXP_2), EC 1.13.11.12
   O2, oxygen [chloroplast] + [FA0101] FA 18:3(9Z,12Z,15Z) [chloroplastMembrane] + 0.382153 prot_G00133 [chloroplast] → [FA0200] FA 18:3;O2 [(9Z,11E,15Z)-(13S)-Hydroperoxyoctadeca-9,11,15-trienoate] [chloroplastMembrane]
   Genes: ATAre_1_1G63860

7. 13-lipoperoxidase (LOX_h_EXP_3), EC 1.13.11.12
   O2, oxygen [chloroplast] + [FA0101] FA 18:3(9Z,12Z,15Z) [chloroplastMembrane] + 0.372504 prot_G00688 [chloroplast] → [FA0200] FA 18:3;O2 [(9Z,11E,15Z)-(13S)-Hydroperoxyoctadeca-9,11,15-trienoate] [chloroplastMembrane]
   Genes: ATAre_1_3G40840

Genes: ATAre_1_5G41110, ATAre_1_3G34580, ATAre_1_3G34590, ATAre_1_3G34600, ATAre_1_1G59240, ATAre_1_1G63860, ATAre_1_3G40840